Lipopolysaccharide biosynthesis in Bacteriovorax marinus (strain ATCC BAA-682 / DSM 15412 / SJ)
Subsystem of Path2Models BMID000000140756, a genome-scale metabolic model of Bacteriovorax marinus (strain ATCC BAA-682 / DSM 15412 / SJ). It holds 18 reactions and 24 genes.
The model assigns no subsystems; reactions are grouped by the KEGG pathway of their KEGG reaction, so a group may be only a fragment of its pathway. Arrows are two-way because the pipeline did not curate directions.

reaction | equation | compartment | EC | gene rule | PMID
MNXR4759_i: D-glycero-beta-D-manno-heptose-7-phosphate aldose-ketose-isomerase | sedoheptulose 7-phosphate(2-) <=> D-glycero-beta-D-manno-heptose 7-phosphate | intracellular | 5.3.1.28 | BMS_0274 or BMS_0398 | -
MNXR2786_i: D-glycero-beta-D-manno-heptose 1,7-bisphosphate 7-phosphohydrolase | D-glycero-beta-D-manno-heptose 1,7-bisphosphate + H2O <=> D-glycero-beta-D-manno-heptose 1-phosphate + phosphate | intracellular | 3.1.3.82 | BMS_1935 or MetaCyc_GJBX_1832_MONOMER | -
MNXR55602_i: ATP:D-glycero-beta-D-manno-heptose 1-phosphate adenylyltransferase | H(+) + D-glycero-beta-D-manno-heptose 1-phosphate + ATP <=> diphosphate(3-) + ADP-D-glycero-D-manno-heptose(2-) | intracellular | 2.7.7.70 | MetaCyc_GJBX_1802_MONOMER | -
MNXR55011_i: ADP-D-glycero-D-manno-heptose 6-epimerase | ADP-D-glycero-D-manno-heptose(2-) <=> ADP-L-glycero-beta-D-manno-heptose | intracellular | 5.1.3.20 | BMS_2236 or MetaCyc_GJBX_2119_MONOMER | -
MNXR3174_i: CTP:3-deoxy-D-manno-octulosonate cytidylyltransferase | H(+) + diphosphate(3-) + CMP-3-deoxy-D-manno-octulosonate <=> CTP(3-) + 3-deoxy-D-manno-octulosonate | intracellular | 2.7.7.38 | BMS_2535 or MetaCyc_GJBX_2410_MONOMER | -
MNXR3175_i: 3-Deoxy-D-manno-octulosonate-8-phosphate 8-phosphohydrolase | phosphate + 3-deoxy-D-manno-octulosonate <=> 8-phosphonato-3-deoxy-D-manno-oct-2-ulosonate(3-) + H2O | intracellular | 3.1.3.45 | BMS_2532 or MetaCyc_GJBX_2407_MONOMER | -
MNXR3176_i: phosphoenolpyruvate:D-arabinose-5-phosphate C-(1-carboxyvinyl)transferase (phosphate-hydrolysing, 2-carboxy-2-oxoethyl-forming) | D-arabinose 5-phosphate + H2O + phosphoenolpyruvate <=> 8-phosphonato-3-deoxy-D-manno-oct-2-ulosonate(3-) + phosphate | intracellular | 2.5.1.55, 4.1.2.16 | BMS_2533 or MetaCyc_GJBX_2408_MONOMER | -
MNXR3620_i: CMP-3-deoxy-D-manno-oct-2-ulosonate:(KDO)-lipid IVA 3-deoxy-D-manno-oct-2-ulosonate transferase | H(+) + CMP + (KDO)2-lipid IVA <=> (KDO)-lipid IVA + CMP-3-deoxy-D-manno-octulosonate | intracellular | 2.4.99.13 | BMS_1827 | -
MNXR3619_i: CMP-3-deoxy-D-manno-oct-2-ulosonate:lipid IVA 3-deoxy-D-manno-oct-2-ulosonate transferase | H(+) + (KDO)-lipid IVA + CMP <=> lipid IVA(4-) + CMP-3-deoxy-D-manno-octulosonate | intracellular | 2.4.99.12 | BMS_1827 | -
MNXR5010_i: ATP:2,3,2',3'-tetrakis(3-hydroxytetradecanoyl)-D-glucosaminyl-beta-D-1,6-glucosaminyl-alpha-phosphate 4-O'-phosphotransferase | H(+) + lipid IVA(4-) + ADP <=> lipid A disaccharide + ATP | intracellular | 2.7.1.130 | BMS_0584 or MetaCyc_GJBX_566_MONOMER | -
MNXR55674_i: UDP-2,3-bis(3-hydroxytetradecanoyl)glucosamine:2,3-bis-(3-hydroxytetradecanoyl)-alpha-D-glucosaminyl-1-phosphate 2,3-bis(3-hydroxytetradecanoyl)-glucosaminyltransferase | H(+) + lipid A disaccharide + UDP <=> UDP-2,3-bis(3-hydroxytetradecanoyl)-D-glucosamine(2-) + lipid X(2-) | intracellular | 2.4.1.182 | BMS_0583 or MetaCyc_GJBX_565_MONOMER | -
MNXR5314_i: UDP-2,3-bis[(3R)-3-hydroxymyristoyl]-alpha-D-glucosamine 2,3-bis[(3R)-3-hydroxymyristoyl]-beta-D-glucosaminyl 1-phosphate phosphohydrolase | 2 H(+) + lipid X(2-) + UMP(2-) <=> UDP-2,3-bis(3-hydroxytetradecanoyl)-D-glucosamine(2-) + H2O | intracellular | 3.6.1.54 | BMS_0084 | -
MNXR36061_i: (3R)-3-hydroxymyristoyl-[acyl-carrier protein]:UDP-3-O-[(3R)-3-hydroxymyristoyl]-alpha-D-glucosamine N-acetyltransferase | UDP-2,3-bis(3-hydroxytetradecanoyl)-D-glucosamine(2-) + holo-[acyl-carrier protein] <=> (3R)-3-Hydroxytetradecanoyl-[acyl-carrier protein] + UDP-3-O-[(3R)-3-hydroxytetradecanoyl]-D-glucosamine(1-) | intracellular | 2.3.1.191 | BMS_0579 | -
MNXR36064_i: (R)-3-Hydroxytetradecanoly-[acyl-carrier-protein]:UDP-N-acetyl-glucosamine 3-O-(3-hydroxytetradecanoyl)transferase | UDP-3-O-[(3R)-3-hydroxytetradecanoyl]-N-acetyl-alpha-D-glucosamine + holo-[acyl-carrier protein] <=> (3R)-3-Hydroxytetradecanoyl-[acyl-carrier protein] + UDP-N-acetyl-alpha-D-glucosamine(2-) | intracellular | 2.3.1.129 | BMS_0581 | -
MNXR56025_i: UDP-3-O-[(3R)-3-hydroxymyristoyl]-N-acetylglucosamine amidohydrolase | H2O + UDP-3-O-[(3R)-3-hydroxytetradecanoyl]-N-acetyl-alpha-D-glucosamine <=> UDP-3-O-[(3R)-3-hydroxytetradecanoyl]-D-glucosamine(1-) + acetate | intracellular | 3.5.1.108 | BMS_3337 or MetaCyc_GJBX_3179_MONOMER | -
MNXR9090_i: ATP:D-glycero-alpha-D-manno-heptose 7-phosphate 1-phosphotransferase | H(+) + D-glycero-alpha-D-manno-heptose 1,7-bisphosphate + ADP <=> ATP + D-glycero-alpha-D-manno-heptose 7-phosphate | intracellular | 2.7.1.168 | BMS_0715 | -
MNXR19003_i: D-glycero-alpha-D-manno-heptose 7-phosphate aldose-ketose-isomerase | sedoheptulose 7-phosphate(2-) <=> D-glycero-alpha-D-manno-heptose 7-phosphate | intracellular | 5.3.1.28 | BMS_0274 or BMS_0398 | -
MNXR9056_i: D-glycero-alpha-D-manno-heptose 1,7-bisphosphate 7-phosphohydrolase | H2O + D-glycero-alpha-D-manno-heptose 1,7-bisphosphate <=> D-glycero-alpha-D-manno-heptose 1-phosphate + phosphate | intracellular | 3.1.3.83 | BMS_1935 | -

Genes: BMS_2535, MetaCyc_GJBX_2410_MONOMER, BMS_2532, MetaCyc_GJBX_2407_MONOMER, BMS_0584, MetaCyc_GJBX_566_MONOMER, BMS_0583, MetaCyc_GJBX_565_MONOMER, BMS_0274, BMS_0398, BMS_1935, MetaCyc_GJBX_1832_MONOMER, BMS_1827, BMS_2236, MetaCyc_GJBX_2119_MONOMER, BMS_0084, BMS_2533, MetaCyc_GJBX_2408_MONOMER, BMS_0579, BMS_3337, MetaCyc_GJBX_3179_MONOMER, BMS_0581, BMS_0715, MetaCyc_GJBX_1802_MONOMER